# O-Antigen repeat unit biosynthesis - Calothrix sp. PCC 6303
KEGG pathway calt00542
Organism: Calothrix sp. PCC 6303 (Prokaryotes > Bacteria > Cyanobacteriota > Calothrix)
The steps and any description are KEGG's general ones. This genome's genes are matched to them by orthology.
Class: Metabolism > Glycan biosynthesis and metabolism

Genes:
Cal6303_1675: glycosyl transferase family 4 [K02851; EC 2.7.8.33, 2.7.8.35]
